A KEGG organism pathway
Organism: Bacillus aerophilus (Prokaryotes > Bacteria > Bacilli > Bacillus) (part 2 of 7)
Projected from a reference pathway through KEGG orthologs, so not all of it need apply to this organism.

Reaction sequence 9
(3) Phosphoribosyl-AMP <=> 5-(5-Phospho-D-ribosylaminoformimino)-1-(5-phosphoribosyl)-imidazole-4-carboxamide. Phosphoribosyl-AMP + H2O <=> 5-(5-Phospho-D-ribosylaminoformimino)-1-(5-phosphoribosyl)-imidazole-4-carboxamide (R04037, EC 3.5.4.19). Catalysed by phosphoribosyl-AMP cyclohydrolase / phosphoribosyl-ATP pyrophosphohydrolase: BAE_04580.
(4) 5-(5-Phospho-D-ribosylaminoformimino)-1-(5-phosphoribosyl)-imidazole-4-carboxamide <=> N-(5'-Phospho-D-1'-ribulosylformimino)-5-amino-1-(5''-phospho-D-ribosyl)-4-imidazolecarboxamide (R04640, EC 5.3.1.16). Catalysed by phosphoribosylformimino-5-aminoimidazole carboxamide ribotide isomerase: hisA (BAE_04590).
(5) N-(5'-Phospho-D-1'-ribulosylformimino)-5-amino-1-(5''-phospho-D-ribosyl)-4-imidazolecarboxamide <=> D-erythro-1-(Imidazol-4-yl)glycerol 3-phosphate. N-(5'-Phospho-D-1'-ribulosylformimino)-5-amino-1-(5''-phospho-D-ribosyl)-4-imidazolecarboxamide + L-Glutamine <=> D-erythro-1-(Imidazol-4-yl)glycerol 3-phosphate + 1-(5'-Phosphoribosyl)-5-amino-4-imidazolecarboxamide + L-Glutamate (R04558, EC 4.3.2.10). Catalysed by imidazole glycerol-phosphate synthase subunit HisF: BAE_04585; imidazole glycerol-phosphate synthase subunit HisH: hisH (BAE_04595).
(6) D-erythro-1-(Imidazol-4-yl)glycerol 3-phosphate <=> 3-(Imidazol-4-yl)-2-oxopropyl phosphate. D-erythro-1-(Imidazol-4-yl)glycerol 3-phosphate <=> 3-(Imidazol-4-yl)-2-oxopropyl phosphate + H2O (R03457, EC 4.2.1.19). Catalysed by imidazoleglycerol-phosphate dehydratase: BAE_04600.
(7) 3-(Imidazol-4-yl)-2-oxopropyl phosphate <=> L-Histidinol phosphate. L-Histidinol phosphate + 2-Oxoglutarate <=> 3-(Imidazol-4-yl)-2-oxopropyl phosphate + L-Glutamate (R03243, EC 2.6.1.9). Catalysed by histidinol-phosphate aminotransferase: BAE_17865.
(8) L-Histidinol phosphate <=> L-Histidinol. L-Histidinol phosphate + H2O <=> L-Histidinol + Orthophosphate (R03013, EC 3.1.3.15). Catalysed by histidinol-phosphatase (PHP family): BAE_01525.
(9) L-Histidinol <=> L-Histidinal. L-Histidinol + NAD+ <=> L-Histidinal + NADH + H+ (R03012, EC 1.1.1.23). Catalysed by histidinol dehydrogenase: hisD (BAE_04605).
(10) L-Histidinal <=> L-Histidine. L-Histidinal + H2O + NAD+ <=> L-Histidine + NADH + H+ (R01163, EC 1.1.1.23). Catalysed by histidinol dehydrogenase: hisD.

Reaction sequence 10
(1) L-Aspartate <=> 4-Phospho-L-aspartate. ATP + L-Aspartate <=> ADP + 4-Phospho-L-aspartate (R00480, EC 2.7.2.4). Catalysed by aspartate kinase: BAE_01010, BAE_09710, BAE_15800.
(2) 4-Phospho-L-aspartate <=> L-Aspartate 4-semialdehyde. L-Aspartate 4-semialdehyde + Orthophosphate + NADP+ <=> 4-Phospho-L-aspartate + NADPH + H+ (R02291, EC 1.2.1.11). Catalysed by aspartate-semialdehyde dehydrogenase: asd (BAE_15795).
(3) L-Aspartate 4-semialdehyde <=> (2S,4S)-4-Hydroxy-2,3,4,5-tetrahydrodipicolinate. L-Aspartate 4-semialdehyde + Pyruvate <=> (2S,4S)-4-Hydroxy-2,3,4,5-tetrahydrodipicolinate + H2O (R10147, EC 4.3.3.7). Catalysed by 4-hydroxy-tetrahydrodipicolinate synthase: dapA (BAE_03465), BAE_15805.
(4) (2S,4S)-4-Hydroxy-2,3,4,5-tetrahydrodipicolinate <=> 2,3,4,5-Tetrahydrodipicolinate. 2,3,4,5-Tetrahydrodipicolinate + NAD+ + H2O <=> (2S,4S)-4-Hydroxy-2,3,4,5-tetrahydrodipicolinate + NADH + H+ (R04198, EC 1.17.1.8). Catalysed by 4-hydroxy-tetrahydrodipicolinate reductase: BAE_17800. Alternatively: 2,3,4,5-Tetrahydrodipicolinate + NADP+ + H2O <=> (2S,4S)-4-Hydroxy-2,3,4,5-tetrahydrodipicolinate + NADPH + H+ (R04199, EC 1.17.1.8). Catalysed by 4-hydroxy-tetrahydrodipicolinate reductase: BAE_17800.
(5) 2,3,4,5-Tetrahydrodipicolinate <=> N-Acetyl-L-2-amino-6-oxopimelate. 2,3,4,5-Tetrahydrodipicolinate + Acetyl-CoA + H2O <=> N-Acetyl-L-2-amino-6-oxopimelate + CoA (R04364, EC 2.3.1.89). Catalysed by tetrahydrodipicolinate N-acetyltransferase: dapD (BAE_14455).
(6) N-Acetyl-L-2-amino-6-oxopimelate <=> N6-Acetyl-LL-2,6-diaminoheptanedioate. N6-Acetyl-LL-2,6-diaminoheptanedioate + 2-Oxoglutarate <=> N-Acetyl-L-2-amino-6-oxopimelate + L-Glutamate (R04467, EC 2.6.1.-). Catalysed by aminotransferase: BAE_14340.
(7) N6-Acetyl-LL-2,6-diaminoheptanedioate <=> LL-2,6-Diaminoheptanedioate. N6-Acetyl-LL-2,6-diaminoheptanedioate + H2O <=> Acetate + LL-2,6-Diaminoheptanedioate (R02733, EC 3.5.1.47). Catalysed by N-acetyldiaminopimelate deacetylase: BAE_14460.
(8) LL-2,6-Diaminoheptanedioate <=> meso-2,6-Diaminoheptanedioate (R02735, EC 5.1.1.7). Catalysed by diaminopimelate epimerase: BAE_02995.
(9) meso-2,6-Diaminoheptanedioate <=> L-Lysine. meso-2,6-Diaminoheptanedioate <=> L-Lysine + CO2 (R00451, EC 4.1.1.20). Catalysed by diaminopimelate decarboxylase: lysA (BAE_18255).

Reaction sequence 11 (genes listed for only part of it)
(1) L-Aspartate <=> 4-Phospho-L-aspartate. Reaction R00480 (BAE_01010, BAE_09710, BAE_15800), as in step 1 of reaction sequence 10.
(2) 4-Phospho-L-aspartate <=> L-Aspartate 4-semialdehyde. Reaction R02291 (asd), as in step 2 of reaction sequence 10.
(3) L-Aspartate 4-semialdehyde <=> L-Homoserine. L-Homoserine + NAD+ <=> L-Aspartate 4-semialdehyde + NADH + H+ (R01773, EC 1.1.1.3). Catalysed by homoserine dehydrogenase: BAE_03040. Alternatively: L-Homoserine + NADP+ <=> L-Aspartate 4-semialdehyde + NADPH + H+ (R01775, EC 1.1.1.3). Catalysed by homoserine dehydrogenase: BAE_03040.
(4) L-Homoserine <=> O-Succinyl-L-homoserine. Succinyl-CoA + L-Homoserine <=> CoA + O-Succinyl-L-homoserine (R01777, EC 2.3.1.46). Catalysed by homoserine O-succinyltransferase/O-acetyltransferase: BAE_17520.
(5) O-Succinyl-L-homoserine <=> L-Cystathionine. O-Succinyl-L-homoserine + L-Cysteine <=> L-Cystathionine + Succinate (R03260, EC 2.5.1.48). Catalysed by cystathionine gamma-synthase: BAE_13515.
(6) From the product of step 3: L-Homoserine <=> O-Phospho-L-homoserine. ATP + L-Homoserine <=> ADP + O-Phospho-L-homoserine (R01771, EC 2.7.1.39). Catalysed by homoserine kinase: BAE_03030.
(7) O-Phospho-L-homoserine <=> L-Cystathionine. Reaction R13363. No gene is listed for this step.
(8) L-Cystathionine <=> L-Homocysteine. L-Cystathionine + H2O <=> L-Homocysteine + Ammonia + Pyruvate (R01286, EC 4.4.1.13). Catalysed by cysteine-S-conjugate beta-lyase: BAE_13520; cysteine-S-conjugate beta-lyase: BAE_02690.
(9) L-Homocysteine <=> L-Methionine. 5-Methyltetrahydrofolate + L-Homocysteine <=> Tetrahydrofolate + L-Methionine (R00946, EC 2.1.1.13). Catalysed by 5-methyltetrahydrofolate--homocysteine methyltransferase: metH (BAE_13040); methionine synthase / methylenetetrahydrofolate reductase (NADH): BAE_13045. Alternatively: 5-Methyltetrahydropteroyltri-L-glutamate + L-Homocysteine <=> Tetrahydropteroyltri-L-glutamate + L-Methionine (R04405, EC 2.1.1.14). Catalysed by 5-methyltetrahydropteroyltriglutamate--homocysteine methyltransferase: metE (BAE_13985).

Reaction sequence 12
(1) GTP <=> 2,5-Diamino-6-(5-phospho-D-ribosylamino)pyrimidin-4(3H)-one. GTP + 4 H2O <=> Formate + 2,5-Diamino-6-(5-phospho-D-ribosylamino)pyrimidin-4(3H)-one + 2 Orthophosphate (R00425, EC 3.5.4.25). Catalysed by GTP cyclohydrolase II: BAE_06490, BAE_11240, BAE_13240.
(2) 2,5-Diamino-6-(5-phospho-D-ribosylamino)pyrimidin-4(3H)-one <=> 5-Amino-6-(5'-phosphoribosylamino)uracil. 2,5-Diamino-6-(5-phospho-D-ribosylamino)pyrimidin-4(3H)-one + H2O <=> 5-Amino-6-(5'-phosphoribosylamino)uracil + Ammonia (R03459, EC 3.5.4.26). Catalysed by diaminohydroxyphosphoribosylaminopyrimidine deaminase / 5-amino-6-(5-phosphoribosylamino)uracil reductase: ribD (BAE_06495), ribD (BAE_11255).
(3) 5-Amino-6-(5'-phosphoribosylamino)uracil <=> 5-Amino-6-(5'-phospho-D-ribitylamino)uracil. 5-Amino-6-(5'-phospho-D-ribitylamino)uracil + NADP+ <=> 5-Amino-6-(5'-phosphoribosylamino)uracil + NADPH + H+ (R03458, EC 1.1.1.193). Catalysed by diaminohydroxyphosphoribosylaminopyrimidine deaminase / 5-amino-6-(5-phosphoribosylamino)uracil reductase: ribD.
(4) 5-Amino-6-(5'-phospho-D-ribitylamino)uracil <=> 5-Amino-6-(1-D-ribitylamino)uracil. 5-Amino-6-(5'-phospho-D-ribitylamino)uracil + H2O <=> 5-Amino-6-(1-D-ribitylamino)uracil + Orthophosphate (R07280, EC 3.1.3.104). Catalysed by 5-amino-6-(5-phospho-D-ribitylamino)uracil phosphatase: BAE_13095.
(5) New starting compound: D-Ribulose 5-phosphate <=> L-3,4-Dihydroxybutan-2-one 4-phosphate. D-Ribulose 5-phosphate <=> L-3,4-Dihydroxybutan-2-one 4-phosphate + Formate (R07281, EC 4.1.99.12). Catalysed by 3,4-dihydroxy 2-butanone 4-phosphate synthase: ribB (BAE_18210).
(6) 5-Amino-6-(1-D-ribitylamino)uracil + L-3,4-Dihydroxybutan-2-one 4-phosphate <=> 6,7-Dimethyl-8-(D-ribityl)lumazine. 5-Amino-6-(1-D-ribitylamino)uracil + L-3,4-Dihydroxybutan-2-one 4-phosphate <=> 6,7-Dimethyl-8-(D-ribityl)lumazine + 2 H2O + Orthophosphate (R04457, EC 2.5.1.78). Catalysed by 6,7-dimethyl-8-ribityllumazine synthase: BAE_18205.
(7) 6,7-Dimethyl-8-(D-ribityl)lumazine <=> Riboflavin. 2 6,7-Dimethyl-8-(D-ribityl)lumazine <=> Riboflavin + 5-Amino-6-(1-D-ribitylamino)uracil (R00066, EC 2.5.1.9). Catalysed by riboflavin synthase: BAE_18215.
(8) Riboflavin <=> FMN. ATP + Riboflavin <=> ADP + FMN (R00549, EC 2.7.1.26). Catalysed by riboflavin kinase / FMN adenylyltransferase: BAE_15750.
(9) FMN <=> FAD. ATP + FMN <=> Diphosphate + FAD (R00161, EC 2.7.7.2). Catalysed by riboflavin kinase / FMN adenylyltransferase: BAE_15750.

Reaction sequence 13
(1) Oxaloacetate <=> Phosphoenolpyruvate. ATP + Oxaloacetate <=> ADP + Phosphoenolpyruvate + CO2 (R00341, EC 4.1.1.49). Catalysed by phosphoenolpyruvate carboxykinase (ATP): pckA (BAE_01960).
(2) Phosphoenolpyruvate <=> 2-Phospho-D-glycerate. Reaction R00658 (eno), as in step 9 of reaction sequence 8.
(3) 2-Phospho-D-glycerate <=> 3-Phospho-D-glycerate. Reaction R01518 (BAE_12015, BAE_03825), as in step 8 of reaction sequence 8.
(4) 3-Phospho-D-glycerate <=> 3-Phospho-D-glyceroyl phosphate. Reaction R01512 (pgk), as in step 7 of reaction sequence 8.
(5) 3-Phospho-D-glyceroyl phosphate <=> D-Glyceraldehyde 3-phosphate. Reaction R01061 (gap, BAE_01205), as in step 6 of reaction sequence 8. Alternatively: Reaction R01063 (BAE_01205), as in step 6 of reaction sequence 8.
(6) D-Glyceraldehyde 3-phosphate <=> Glycerone phosphate. Reaction R01015 (BAE_03830), as in step 5 of reaction sequence 8.
(7) Glycerone phosphate + D-Glyceraldehyde 3-phosphate <=> D-Fructose 1,6-bisphosphate. Reaction R01068 (fba), as in step 4 of reaction sequence 8.
(8) D-Fructose 1,6-bisphosphate <=> D-Fructose 6-phosphate. D-Fructose 1,6-bisphosphate + H2O <=> D-Fructose 6-phosphate + Orthophosphate (R00762, EC 3.1.3.11). Catalysed by fructose-1,6-bisphosphatase II: glpX (BAE_05670).

Reaction sequence 14
(1) Chorismate <=> Isochorismate (R01717, EC 5.4.4.2). Catalysed by menaquinone-specific isochorismate synthase: BAE_02130.
(2) Isochorismate <=> 2-Succinyl-5-enolpyruvyl-6-hydroxy-3-cyclohexene-1-carboxylate. Isochorismate + 2-Oxoglutarate <=> 2-Succinyl-5-enolpyruvyl-6-hydroxy-3-cyclohexene-1-carboxylate + CO2 (R08165, EC 2.2.1.9). Catalysed by 2-succinyl-5-enolpyruvyl-6-hydroxy-3-cyclohexene-1-carboxylate synthase: BAE_02125.
(3) 2-Succinyl-5-enolpyruvyl-6-hydroxy-3-cyclohexene-1-carboxylate <=> (1R,6R)-6-Hydroxy-2-succinylcyclohexa-2,4-diene-1-carboxylate. 2-Succinyl-5-enolpyruvyl-6-hydroxy-3-cyclohexene-1-carboxylate <=> (1R,6R)-6-Hydroxy-2-succinylcyclohexa-2,4-diene-1-carboxylate + Pyruvate (R08166, EC 4.2.99.20). Catalysed by 2-succinyl-6-hydroxy-2,4-cyclohexadiene-1-carboxylate synthase: menH (BAE_02120).
(4) (1R,6R)-6-Hydroxy-2-succinylcyclohexa-2,4-diene-1-carboxylate <=> 2-Succinylbenzoate. 2-Succinylbenzoate + H2O <=> (1R,6R)-6-Hydroxy-2-succinylcyclohexa-2,4-diene-1-carboxylate (R04031, EC 4.2.1.113). Catalysed by o-succinylbenzoate synthase: menC (BAE_02105).
(5) 2-Succinylbenzoate <=> 2-Succinylbenzoyl-CoA. ATP + 2-Succinylbenzoate + CoA <=> AMP + Diphosphate + 2-Succinylbenzoyl-CoA (R04030, EC 6.2.1.26). Catalysed by o-succinylbenzoate---CoA ligase: menE (BAE_02110).
(6) 2-Succinylbenzoyl-CoA <=> 1,4-Dihydroxy-2-naphthoyl-CoA. 2-Succinylbenzoyl-CoA <=> 1,4-Dihydroxy-2-naphthoyl-CoA + H2O (R07263, EC 4.1.3.36). Catalysed by naphthoate synthase: BAE_02115.
(7) 1,4-Dihydroxy-2-naphthoyl-CoA <=> 1,4-Dihydroxy-2-naphthoate. 1,4-Dihydroxy-2-naphthoyl-CoA + H2O <=> 1,4-Dihydroxy-2-naphthoate + CoA (R07262, EC 3.1.2.28). Catalysed by 1,4-dihydroxy-2-naphthoyl-CoA hydrolase: BAE_02805.
(8) 1,4-Dihydroxy-2-naphthoate + all-trans-Polyprenyl diphosphate <=> Demethylmenaquinol. all-trans-Polyprenyl diphosphate + 1,4-Dihydroxy-2-naphthoate <=> Demethylmenaquinol + Diphosphate + CO2 (R10757, EC 2.5.1.74). Catalysed by 1,4-dihydroxy-2-naphthoate polyprenyltransferase: BAE_02135.
(9) Demethylmenaquinol <=> Menaquinol. Demethylmenaquinol + S-Adenosyl-L-methionine <=> Menaquinol + S-Adenosyl-L-homocysteine (R09736, EC 2.1.1.163). Catalysed by demethylmenaquinone methyltransferase / 2-methoxy-6-polyprenyl-1,4-benzoquinol methylase: BAE_17930.

Reaction sequence 15
(1) D-Glyceraldehyde 3-phosphate + Pyruvate <=> 1-Deoxy-D-xylulose 5-phosphate. Pyruvate + D-Glyceraldehyde 3-phosphate <=> 1-Deoxy-D-xylulose 5-phosphate + CO2 (R05636, EC 2.2.1.7). Catalysed by 1-deoxy-D-xylulose-5-phosphate synthase: BAE_18700.
(2) 1-Deoxy-D-xylulose 5-phosphate <=> 2-C-Methyl-D-erythritol 4-phosphate. 2-C-Methyl-D-erythritol 4-phosphate + NADP+ <=> 1-Deoxy-D-xylulose 5-phosphate + NADPH + H+ (R05688, EC 1.1.1.267). Catalysed by 1-deoxy-D-xylulose-5-phosphate reductoisomerase: BAE_15665.
(3) 2-C-Methyl-D-erythritol 4-phosphate <=> 4-(Cytidine 5'-diphospho)-2-C-methyl-D-erythritol. 2-C-Methyl-D-erythritol 4-phosphate + CTP <=> 4-(Cytidine 5'-diphospho)-2-C-methyl-D-erythritol + Diphosphate (R05633, EC 2.7.7.60). Catalysed by 2-C-methyl-D-erythritol 4-phosphate cytidylyltransferase: BAE_08140.
(4) 4-(Cytidine 5'-diphospho)-2-C-methyl-D-erythritol <=> 2-Phospho-4-(cytidine 5'-diphospho)-2-C-methyl-D-erythritol. 4-(Cytidine 5'-diphospho)-2-C-methyl-D-erythritol + ATP <=> 2-Phospho-4-(cytidine 5'-diphospho)-2-C-methyl-D-erythritol + ADP (R05634, EC 2.7.1.148). Catalysed by 4-diphosphocytidyl-2-C-methyl-D-erythritol kinase: BAE_07835.
(5) 2-Phospho-4-(cytidine 5'-diphospho)-2-C-methyl-D-erythritol <=> 2-C-Methyl-D-erythritol 2,4-cyclodiphosphate. 2-Phospho-4-(cytidine 5'-diphospho)-2-C-methyl-D-erythritol <=> 2-C-Methyl-D-erythritol 2,4-cyclodiphosphate + CMP (R05637, EC 4.6.1.12). Catalysed by 2-C-methyl-D-erythritol 2,4-cyclodiphosphate synthase: BAE_08145.
(6) 2-C-Methyl-D-erythritol 2,4-cyclodiphosphate <=> 1-Hydroxy-2-methyl-2-butenyl 4-diphosphate. 2-C-Methyl-D-erythritol 2,4-cyclodiphosphate + 2 Reduced ferredoxin <=> 1-Hydroxy-2-methyl-2-butenyl 4-diphosphate + H2O + 2 Oxidized ferredoxin (R08689, EC 1.17.7.1). Catalysed by (E)-4-hydroxy-3-methylbut-2-enyl-diphosphate synthase: BAE_19095. Alternatively: 1-Hydroxy-2-methyl-2-butenyl 4-diphosphate + H2O + Oxidized flavodoxin <=> 2-C-Methyl-D-erythritol 2,4-cyclodiphosphate + Reduced flavodoxin (R10859, EC 1.17.7.3). Catalysed by (E)-4-hydroxy-3-methylbut-2-enyl-diphosphate synthase: BAE_19095.
(7) 1-Hydroxy-2-methyl-2-butenyl 4-diphosphate <=> Isopentenyl diphosphate. 1-Hydroxy-2-methyl-2-butenyl 4-diphosphate + 2 Reduced ferredoxin + 2 H+ <=> Isopentenyl diphosphate + 2 Oxidized ferredoxin + H2O (R05884, EC 1.17.7.4). Catalysed by 4-hydroxy-3-methylbut-2-en-1-yl diphosphate reductase: BAE_19155.
(8) Isopentenyl diphosphate <=> Dimethylallyl diphosphate (R01123, EC 5.3.3.2). Catalysed by isopentenyl-diphosphate Delta-isomerase: BAE_18005.

Reaction sequence 16
(1) L-Glutamyl-tRNA(Glu) <=> (S)-4-Amino-5-oxopentanoate. L-Glutamyl-tRNA(Glu) + NADPH + H+ <=> (S)-4-Amino-5-oxopentanoate + tRNA(Glu) + NADP+ (R04109, EC 1.2.1.70). Catalysed by glutamyl-tRNA reductase: BAE_00785.
(2) (S)-4-Amino-5-oxopentanoate <=> 5-Aminolevulinate. 5-Aminolevulinate <=> (S)-4-Amino-5-oxopentanoate (R02272, EC 5.4.3.8). Catalysed by glutamate-1-semialdehyde 2,1-aminomutase: hemL (BAE_00760), BAE_11870.
(3) 5-Aminolevulinate <=> Porphobilinogen. 2 5-Aminolevulinate <=> Porphobilinogen + 2 H2O (R00036, EC 4.2.1.24). Catalysed by porphobilinogen synthase: BAE_00765.
(4) Porphobilinogen <=> Hydroxymethylbilane. 4 Porphobilinogen + H2O <=> Hydroxymethylbilane + 4 Ammonia (R00084, EC 2.5.1.61). Catalysed by hydroxymethylbilane synthase: BAE_00775.
(5) Hydroxymethylbilane <=> Uroporphyrinogen III. Hydroxymethylbilane <=> Uroporphyrinogen III + H2O (R03165, EC 4.2.1.75). Catalysed by uroporphyrinogen-III synthase: BAE_00770, BAE_16880.
(6) Uroporphyrinogen III <=> Coproporphyrinogen III. Uroporphyrinogen III <=> Coproporphyrinogen III + 4 CO2 (R03197, EC 4.1.1.37). Catalysed by uroporphyrinogen decarboxylase: BAE_12660.
(7) Coproporphyrinogen III <=> Coproporphyrin III. Coproporphyrinogen III + 3 Oxygen <=> Coproporphyrin III + 3 Hydrogen peroxide (R04178, EC 1.3.3.15). Catalysed by protoporphyrinogen/coproporphyrinogen III oxidase: BAE_12670.
(8) Coproporphyrin III <=> Fe-coproporphyrin III. Fe-coproporphyrin III + 2 H+ <=> Coproporphyrin III + Fe2+ (R11329, EC 4.99.1.9). Catalysed by protoporphyrin/coproporphyrin ferrochelatase: hemH (BAE_12665).
(9) Fe-coproporphyrin III <=> Heme. Fe-coproporphyrin III + 2 Hydrogen peroxide <=> Heme + 2 CO2 + 4 H2O (R11522, EC 1.3.98.5). Catalysed by hydrogen peroxide-dependent heme synthase: BAE_05945.

Reaction sequence 17
(1) Sulfur-carrier protein <=> Adenylyl-[sulfur-carrier protein]. Sulfur-carrier protein + ATP <=> Adenylyl-[sulfur-carrier protein] + Diphosphate (R07459, EC 2.7.7.73). Catalysed by sulfur carrier protein ThiS adenylyltransferase: BAE_13425.
(2) Adenylyl-[sulfur-carrier protein] <=> Thiocarboxy-[sulfur-carrier protein]. [Enzyme]-S-sulfanylcysteine + Adenylyl-[sulfur-carrier protein] + Reduced acceptor <=> AMP + Thiocarboxy-[sulfur-carrier protein] + [Enzyme]-cysteine + Acceptor (R07461, EC 2.8.1.4). Catalysed by tRNA uracil 4-sulfurtransferase: BAE_01500.
(3) New starting compound: Glycine <=> Iminoglycine. Glycine + Oxygen <=> Iminoglycine + Hydrogen peroxide (R07463, EC 1.4.3.19). Catalysed by glycine oxidase: thiO (BAE_13410).
(4) 1-Deoxy-D-xylulose 5-phosphate + Iminoglycine + Thiocarboxy-[sulfur-carrier protein] <=> 2-[(2R,5Z)-2-Carboxy-4-methylthiazol-5(2H)-ylidene]ethyl phosphate. 1-Deoxy-D-xylulose 5-phosphate + Iminoglycine + Thiocarboxy-[sulfur-carrier protein] <=> 2-[(2R,5Z)-2-Carboxy-4-methylthiazol-5(2H)-ylidene]ethyl phosphate + Sulfur-carrier protein + 2 H2O (R10247, EC 2.8.1.10). Catalysed by thiazole synthase: BAE_13420.
(5) 2-[(2R,5Z)-2-Carboxy-4-methylthiazol-5(2H)-ylidene]ethyl phosphate <=> 2-(2-Carboxy-4-methylthiazol-5-yl)ethyl phosphate (R09977, EC 5.3.99.10). Catalysed by thiazole tautomerase (transcriptional regulator TenI): BAE_13405.
(6) New starting compound: Aminoimidazole ribotide <=> 4-Amino-2-methyl-5-(phosphooxymethyl)pyrimidine. Aminoimidazole ribotide + S-Adenosyl-L-methionine <=> 4-Amino-2-methyl-5-(phosphooxymethyl)pyrimidine + 5'-Deoxyadenosine + L-Methionine + Formate + CO (R03472, EC 4.1.99.17). Catalysed by phosphomethylpyrimidine synthase: BAE_00600.
(7) 4-Amino-2-methyl-5-(phosphooxymethyl)pyrimidine <=> 4-Amino-5-hydroxymethyl-2-methylpyrimidine diphosphate. ATP + 4-Amino-2-methyl-5-(phosphooxymethyl)pyrimidine <=> ADP + 4-Amino-5-hydroxymethyl-2-methylpyrimidine diphosphate (R04509, EC 2.7.4.7). Catalysed by hydroxymethylpyrimidine/phosphomethylpyrimidine kinase: thiD (BAE_13430).
(8) 4-Amino-5-hydroxymethyl-2-methylpyrimidine diphosphate + 2-(2-Carboxy-4-methylthiazol-5-yl)ethyl phosphate <=> Thiamin monophosphate. 4-Amino-5-hydroxymethyl-2-methylpyrimidine diphosphate + 2-(2-Carboxy-4-methylthiazol-5-yl)ethyl phosphate <=> Thiamin monophosphate + Diphosphate + CO2 (R10712, EC 2.5.1.3). Catalysed by thiamine-phosphate pyrophosphorylase: BAE_06255.
(9) Thiamin monophosphate <=> Thiamin diphosphate. ATP + Thiamin monophosphate <=> ADP + Thiamin diphosphate (R00617, EC 2.7.4.16). Catalysed by thiamine-monophosphate kinase: BAE_10525.

Reaction sequence 18
(1) ADP <=> dADP. dADP + Thioredoxin disulfide + H2O <=> Thioredoxin + ADP (R02017, EC 1.17.4.1). Catalysed by ribonucleoside-diphosphate reductase alpha chain: BAE_04325, BAE_16050; ribonucleoside-diphosphate reductase beta chain: nrdF (BAE_04320), nrdF (BAE_16055).
(2) dADP <=> dATP. ATP + dADP <=> ADP + dATP (R01137, EC 2.7.4.6). Catalysed by nucleoside-diphosphate kinase: BAE_17920.
(3) New starting compound: GDP <=> dGDP. dGDP + Thioredoxin disulfide + H2O <=> GDP + Thioredoxin (R02019, EC 1.17.4.1). Catalysed by ribonucleoside-diphosphate reductase alpha chain: BAE_04325, BAE_16050; ribonucleoside-diphosphate reductase beta chain: nrdF.
(4) dGDP <=> dGTP. ATP + dGDP <=> ADP + dGTP (R01857, EC 2.7.4.6). Catalysed by nucleoside-diphosphate kinase: BAE_17920.
(5) New starting compound: CDP <=> dCDP. dCDP + Thioredoxin disulfide + H2O <=> Thioredoxin + CDP (R02024, EC 1.17.4.1). Catalysed by ribonucleoside-diphosphate reductase alpha chain: BAE_04325, BAE_16050; ribonucleoside-diphosphate reductase beta chain: nrdF.
(6) dCDP <=> dCTP. ATP + dCDP <=> ADP + dCTP (R02326, EC 2.7.4.6). Catalysed by nucleoside-diphosphate kinase: BAE_17920.
(7) New starting compound: UDP <=> dUDP. dUDP + Thioredoxin disulfide + H2O <=> Thioredoxin + UDP (R02018, EC 1.17.4.1). Catalysed by ribonucleoside-diphosphate reductase alpha chain: BAE_04325, BAE_16050; ribonucleoside-diphosphate reductase beta chain: nrdF.
(8) dUDP <=> dUTP. ATP + dUDP <=> ADP + dUTP (R02331, EC 2.7.4.6). Catalysed by nucleoside-diphosphate kinase: BAE_17920.

Reaction sequence 19
(1) L-Glutamyl-tRNA(Glu) <=> (S)-4-Amino-5-oxopentanoate. Reaction R04109 (BAE_00785), as in step 1 of reaction sequence 16.
(2) (S)-4-Amino-5-oxopentanoate <=> 5-Aminolevulinate. Reaction R02272 (hemL, BAE_11870), as in step 2 of reaction sequence 16.
(3) 5-Aminolevulinate <=> Porphobilinogen. Reaction R00036 (BAE_00765), as in step 3 of reaction sequence 16.
(4) Porphobilinogen <=> Hydroxymethylbilane. Reaction R00084 (BAE_00775), as in step 4 of reaction sequence 16.
(5) Hydroxymethylbilane <=> Uroporphyrinogen III. Reaction R03165 (BAE_00770, BAE_16880), as in step 5 of reaction sequence 16.
(6) Uroporphyrinogen III <=> Precorrin 2. 2 S-Adenosyl-L-methionine + Uroporphyrinogen III <=> 2 S-Adenosyl-L-homocysteine + Precorrin 2 (R03194, EC 2.1.1.107). Catalysed by uroporphyrin-III C-methyltransferase: cobA (BAE_15195).
(7) Precorrin 2 <=> Sirohydrochlorin. Precorrin 2 + NAD+ <=> Sirohydrochlorin + NADH + H+ (R03947, EC 1.3.1.76). Catalysed by precorrin-2 dehydrogenase: BAE_15205.
(8) Sirohydrochlorin <=> Siroheme. Siroheme + 2 H+ <=> Fe2+ + Sirohydrochlorin (R02864, EC 4.99.1.4). Catalysed by sirohydrochlorin ferrochelatase: BAE_15200.

Reaction sequence 20
(1) GTP <=> Formamidopyrimidine nucleoside triphosphate. Reaction R00428 (folE, BAE_11195), as in step 1 of reaction sequence 2.
(2) Formamidopyrimidine nucleoside triphosphate <=> 2,5-Diaminopyrimidine nucleoside triphosphate. Reaction R05046 (folE, BAE_11195), as in step 2 of reaction sequence 2.
(3) 2,5-Diaminopyrimidine nucleoside triphosphate <=> 2,5-Diamino-6-(5'-triphosphoryl-3',4'-trihydroxy-2'-oxopentyl)-amino-4-oxopyrimidine. Reaction R05048 (folE, BAE_11195), as in step 3 of reaction sequence 2.
(4) 2,5-Diamino-6-(5'-triphosphoryl-3',4'-trihydroxy-2'-oxopentyl)-amino-4-oxopyrimidine <=> 7,8-Dihydroneopterin 3'-triphosphate. Reaction R04639 (folE, BAE_11195), as in step 4 of reaction sequence 2.
(5) 7,8-Dihydroneopterin 3'-triphosphate <=> 6-Carboxy-5,6,7,8-tetrahydropterin. 7,8-Dihydroneopterin 3'-triphosphate + H2O <=> 6-Carboxy-5,6,7,8-tetrahydropterin + Acetaldehyde + Triphosphate (R09959, EC 4.1.2.50). Catalysed by 6-pyruvoyltetrahydropterin/6-carboxytetrahydropterin synthase: queD (BAE_14210).
(6) 6-Carboxy-5,6,7,8-tetrahydropterin <=> 7-Carboxy-7-carbaguanine. 6-Carboxy-5,6,7,8-tetrahydropterin <=> 7-Carboxy-7-carbaguanine + Ammonia (R10002, EC 4.3.99.3). Catalysed by 7-carboxy-7-deazaguanine synthase: queE (BAE_14215).
(7) 7-Carboxy-7-carbaguanine <=> 7-Cyano-7-carbaguanine. 2 ATP + Ammonia + 7-Carboxy-7-carbaguanine <=> 2 AMP + 2 Diphosphate + 7-Cyano-7-carbaguanine (R09978, EC 6.3.4.20). Catalysed by 7-cyano-7-deazaguanine synthase: queC (BAE_14205).
(8) 7-Cyano-7-carbaguanine <=> 7-Aminomethyl-7-carbaguanine. 7-Aminomethyl-7-carbaguanine + 2 NADP+ <=> 7-Cyano-7-carbaguanine + 2 NADPH + 2 H+ (R07605, EC 1.7.1.13). Catalysed by 7-cyano-7-deazaguanine reductase: BAE_14220.

Reaction sequence 21
(1) Phosphoenolpyruvate + D-Erythrose 4-phosphate <=> 2-Dehydro-3-deoxy-D-arabino-heptonate 7-phosphate. Phosphoenolpyruvate + D-Erythrose 4-phosphate + H2O <=> 2-Dehydro-3-deoxy-D-arabino-heptonate 7-phosphate + Orthophosphate (R01826, EC 2.5.1.54). Catalysed by 3-deoxy-7-phosphoheptulonate synthase / chorismate mutase: BAE_01625.
(2) 2-Dehydro-3-deoxy-D-arabino-heptonate 7-phosphate <=> 3-Dehydroquinate. 2-Dehydro-3-deoxy-D-arabino-heptonate 7-phosphate <=> 3-Dehydroquinate + Orthophosphate (R03083, EC 4.2.3.4). Catalysed by 3-dehydroquinate synthase: BAE_17905.
(3) 3-Dehydroquinate <=> 3-Dehydroshikimate. 3-Dehydroquinate <=> 3-Dehydroshikimate + H2O (R03084, EC 4.2.1.10). Catalysed by 3-dehydroquinate dehydratase I: BAE_09360; 3-dehydroquinate dehydratase II: aroQ (BAE_18800).
(4) 3-Dehydroshikimate <=> Shikimate. Shikimate + NADP+ <=> 3-Dehydroshikimate + NADPH + H+ (R02413, EC 1.1.1.25). Catalysed by shikimate dehydrogenase: BAE_19410.
(5) Shikimate <=> Shikimate 3-phosphate. ATP + Shikimate <=> ADP + Shikimate 3-phosphate (R02412, EC 2.7.1.71). Catalysed by shikimate kinase: BAE_09395.
(6) Shikimate 3-phosphate <=> 5-O-(1-Carboxyvinyl)-3-phosphoshikimate. Phosphoenolpyruvate + Shikimate 3-phosphate <=> Orthophosphate + 5-O-(1-Carboxyvinyl)-3-phosphoshikimate (R03460, EC 2.5.1.19). Catalysed by 3-phosphoshikimate 1-carboxyvinyltransferase: aroA (BAE_17855).
(7) 5-O-(1-Carboxyvinyl)-3-phosphoshikimate <=> Chorismate. 5-O-(1-Carboxyvinyl)-3-phosphoshikimate <=> Chorismate + Orthophosphate (R01714, EC 4.2.3.5). Catalysed by chorismate synthase: BAE_17910.

Reaction sequence 22
(1) UDP <=> dUDP. Reaction R02018 (BAE_04325, BAE_16050, nrdF), as in step 7 of reaction sequence 18.
(2) dUDP <=> dUTP. Reaction R02331 (BAE_17920), as in step 8 of reaction sequence 18.
(3) dUTP <=> dUMP. dUTP + H2O <=> dUMP + Diphosphate (R02100, EC 3.6.1.23). Catalysed by dUTP diphosphatase: BAE_04310.
(4) dUMP <=> dTMP. dUMP + 5,10-Methylenetetrahydrofolate <=> Dihydrofolate + dTMP (R02101, EC 2.1.1.45). Catalysed by thymidylate synthase: BAE_17470. Alternatively: 5,10-Methylenetetrahydrofolate + dUMP + NADPH + H+ <=> Tetrahydrofolate + dTMP + NADP+ (R06613, EC 2.1.1.148). Catalysed by thymidylate synthase (FAD): thyX (BAE_04295).
(5) dTMP <=> dTDP. ATP + dTMP <=> ADP + dTDP (R02094, EC 2.7.4.9). Catalysed by dTMP kinase: BAE_07740.
(6) dTDP <=> dTTP. ATP + dTDP <=> ADP + dTTP (R02093, EC 2.7.4.6). Catalysed by nucleoside-diphosphate kinase: BAE_17920.

Reaction sequence 23
(1) D-Fructose 6-phosphate <=> D-Glucosamine 6-phosphate. L-Glutamine + D-Fructose 6-phosphate <=> L-Glutamate + D-Glucosamine 6-phosphate (R00768, EC 2.6.1.16). Catalysed by glutamine---fructose-6-phosphate transaminase (isomerizing): glmS (BAE_08635).
(2) D-Glucosamine 6-phosphate <=> alpha-D-Glucosamine 1-phosphate. alpha-D-Glucosamine 1-phosphate <=> D-Glucosamine 6-phosphate (R02060, EC 5.4.2.10). Catalysed by phosphoglucosamine mutase: BAE_08630.
(3) alpha-D-Glucosamine 1-phosphate <=> N-Acetyl-alpha-D-glucosamine 1-phosphate. Acetyl-CoA + alpha-D-Glucosamine 1-phosphate <=> CoA + N-Acetyl-alpha-D-glucosamine 1-phosphate (R05332, EC 2.3.1.157). Catalysed by bifunctional UDP-N-acetylglucosamine pyrophosphorylase / glucosamine-1-phosphate N-acetyltransferase: glmU (BAE_07855).
(4) N-Acetyl-alpha-D-glucosamine 1-phosphate <=> UDP-N-acetyl-alpha-D-glucosamine. UTP + N-Acetyl-alpha-D-glucosamine 1-phosphate <=> Diphosphate + UDP-N-acetyl-alpha-D-glucosamine (R00416, EC 2.7.7.23). Catalysed by bifunctional UDP-N-acetylglucosamine pyrophosphorylase / glucosamine-1-phosphate N-acetyltransferase: glmU.
(5) UDP-N-acetyl-alpha-D-glucosamine <=> UDP-N-acetyl-3-(1-carboxyvinyl)-D-glucosamine. Phosphoenolpyruvate + UDP-N-acetyl-alpha-D-glucosamine <=> UDP-N-acetyl-3-(1-carboxyvinyl)-D-glucosamine + Orthophosphate (R00660, EC 2.5.1.7). Catalysed by UDP-N-acetylglucosamine 1-carboxyvinyltransferase: murA (BAE_05515), BAE_05675.
(6) UDP-N-acetyl-3-(1-carboxyvinyl)-D-glucosamine <=> UDP-N-acetylmuramate. UDP-N-acetylmuramate + NAD+ <=> UDP-N-acetyl-3-(1-carboxyvinyl)-D-glucosamine + NADH + H+ (R03191, EC 1.3.1.98). Catalysed by UDP-N-acetylmuramate dehydrogenase: BAE_14975. Alternatively: UDP-N-acetylmuramate + NADP+ <=> UDP-N-acetyl-3-(1-carboxyvinyl)-D-glucosamine + NADPH + H+ (R03192, EC 1.3.1.98). Catalysed by UDP-N-acetylmuramate dehydrogenase: BAE_14975.

Reaction sequence 24 (genes listed for only part of it)
(1) Oxaloacetate + Propanoyl-CoA <=> 2-Methylcitrate. 2-Methylcitrate + CoA <=> Propanoyl-CoA + Oxaloacetate + H2O (R00931, EC 2.3.3.5). Catalysed by 2-methylcitrate synthase: BAE_01250.
(2) 2-Methylcitrate <=> 2-Methyl-trans-aconitate. Reaction R11263. No gene is listed for this step.
(3) 2-Methyl-trans-aconitate <=> (Z)-But-2-ene-1,2,3-tricarboxylate. Reaction R11264. No gene is listed for this step.
* Alternative to steps 2-3: 2-Methylcitrate <=> (Z)-But-2-ene-1,2,3-tricarboxylate. 2-Methylcitrate <=> (Z)-But-2-ene-1,2,3-tricarboxylate + H2O (R04424, EC 4.2.1.79). Catalysed by 2-methylcitrate dehydratase: prpD (BAE_17120).
(4) (Z)-But-2-ene-1,2,3-tricarboxylate <=> (2S,3R)-3-Hydroxybutane-1,2,3-tricarboxylate. (2S,3R)-3-Hydroxybutane-1,2,3-tricarboxylate <=> (Z)-But-2-ene-1,2,3-tricarboxylate + H2O (R04425, EC 4.2.1.99). Catalysed by aconitate hydratase A / 2-methylisocitrate dehydratase: acnA.
(5) (2S,3R)-3-Hydroxybutane-1,2,3-tricarboxylate <=> Succinate. (2S,3R)-3-Hydroxybutane-1,2,3-tricarboxylate <=> Pyruvate + Succinate (R00409, EC 4.1.3.30). Catalysed by methylisocitrate lyase: prpB (BAE_17115).
(6) Succinate <=> Fumarate. Reaction R02164 (BAE_00995, BAE_00990, BAE_01000), as in step 8 of reaction sequence 4.
(7) Fumarate <=> (S)-Malate. Reaction R01082 (fumC), as in step 9 of reaction sequence 4.
(8) (S)-Malate <=> Oxaloacetate. Reaction R00342 (mdh), as in step 10 of reaction sequence 4.

Reaction sequence 25
(1) L-Glutamate <=> N-Acetyl-L-glutamate. Acetyl-CoA + L-Glutamate <=> CoA + N-Acetyl-L-glutamate (R00259, EC 2.3.1.1). Catalysed by glutamate N-acetyltransferase / amino-acid N-acetyltransferase: BAE_13125.

Name of this pathway: Metabolic pathways - Bacillus aerophilus
KEGG pathway baer01100
